Path2Models BMID000000140304: Carbon fixation pathways in prokaryotes
Organism: Granulibacter bethesdensis (strain ATCC BAA-1260 / CGDNIH1)
31 reactions and 56 genes.
The model assigns no subsystems; reactions are grouped by the KEGG pathway of their KEGG reaction, so a group may be only a fragment of its pathway. Arrows are two-way because the pipeline did not curate directions.

- ADP + phosphate + succinyl-CoA(5-) <-> CoA + succinate(2-) + ATP in the intracellular. Succinate:CoA ligase (ADP-forming) (EC 6.2.1.4, 6.2.1.5), encoded by GbCGDNIH1_2069 or GbCGDNIH1_2070.
- H(+) + succinate(2-) + FAD <-> H(+) + FADH2 + fumarate(2-) in the intracellular. Succinate:(acceptor) oxidoreductase (EC 1.3.5.1, 1.3.99.1), encoded by GbCGDNIH1_2077 or GbCGDNIH1_2078 or GbCGDNIH1_2079 or GbCGDNIH1_2080.
- H2O + fumarate(2-) <-> (S)-malate in the intracellular. (S)-malate hydro-lyase (fumarate-forming) (EC 4.2.1.2), encoded by GbCGDNIH1_1041 or GbCGDNIH1_1807 or MetaCyc_GHON_1070_MONOMER or MetaCyc_GHON_1854_MONOMER.
- H(+) + NADH(2-) + oxaloacetate <-> NAD(+) + (S)-malate in the intracellular. (S)-malate:NAD+ oxidoreductase (EC 1.1.1.299, 1.1.1.37, 1.1.1.38), encoded by GbCGDNIH1_2071 or MetaCyc_GHON_2121_MONOMER.
- succinyl-CoA(5-) + (S)-malate <-> (S)-malyl-CoA + succinate(2-) in the intracellular. succinyl-CoA:malate CoA-transferase (EC 2.8.3.-), encoded by GbCGDNIH1_0052 or GbCGDNIH1_0053 or GbCGDNIH1_2069 or GbCGDNIH1_2070.
- acetyl-CoA(4-) + glyoxylate <-> (S)-malyl-CoA in the intracellular. (3S)-3-carboxy-3-hydroxypropanoyl-CoA glyoxylate-lyase (acetyl-CoA-forming) (EC 4.1.3.24), encoded by GbCGDNIH1_0055 or MetaCyc_GHON_55_MONOMER.
- H(+) + NADH(2-) + (6R)-5,10-methylenetetrahydrofolate <-> 5-methyltetrahydrofolate(2-) + NAD(+) in the intracellular. 5-methyltetrahydrofolate:NAD+ oxidoreductase (EC 1.5.1.20), encoded by GbCGDNIH1_0206 or MetaCyc_GHON_210_MONOMER.
- H(+) + NADH(2-) + acetoacetyl-CoA(4-) <-> (S)-3-hydroxybutanoyl-CoA(4-) + NAD(+) in the intracellular. (S)-3-Hydroxybutanoyl-CoA:NAD+ oxidoreductase (EC 1.1.1.157, 1.1.1.211, 1.1.1.35), encoded by GbCGDNIH1_2092.
- H2O + crotonoyl-CoA(4-) <-> (S)-3-hydroxybutanoyl-CoA(4-) in the intracellular. (S)-3-Hydroxybutanoyl-CoA hydro-lyase (EC 4.2.1.-, 4.2.1.116, 4.2.1.17, 4.2.1.55), encoded by GbCGDNIH1_1815.
- H2O + cis-aconitate(3-) <-> isocitrate(3-) in the intracellular. isocitrate hydro-lyase (cis-aconitate-forming) (EC 4.2.1.3), encoded by GbCGDNIH1_0404.
- CO(2) + 2-oxoglutarate + NADPH <-> NADP(+) + isocitrate(3-) in the intracellular. Isocitrate:NADP+ oxidoreductase (decarboxylating) (EC 1.1.1.42), encoded by GbCGDNIH1_1366 or GbCGDNIH1_2050.
- formate + NADP(+) <-> CO(2) + NADPH in the intracellular. formate:NADP+ oxidoreductase (EC 1.2.1.2, 1.2.1.43), encoded by GbCGDNIH1_1932 or GbCGDNIH1_1933 or GbCGDNIH1_1934 or GbCGDNIH1_1936 or MetaCyc_GHON_1982_MONOMER.
- H(+) + oxaloacetate + phosphate <-> CO(2) + H2O + phosphoenolpyruvate in the intracellular. phosphate:oxaloacetate carboxy-lyase (adding phosphate;phosphoenolpyruvate-forming) (EC 4.1.1.31), encoded by GbCGDNIH1_0054 or GbCGDNIH1_1334.
- H(+) + CO(2) + reduced ferredoxin + acetyl-CoA(4-) <-> CoA + oxidized ferredoxin + pyruvate in the intracellular. pyruvate:ferredoxin 2-oxidoreductase (CoA-acetylating) (EC 1.2.7.-, 1.2.7.1), encoded by GbCGDNIH1_1183 or GbCGDNIH1_1184 or GbCGDNIH1_1185 or GbCGDNIH1_1187 or GbCGDNIH1_2066.
- 2 H(+) + CO(2) + 2 reduced ferredoxin + succinyl-CoA(5-) <-> CoA + 2 oxidized ferredoxin + 2-oxoglutarate in the intracellular. 2-oxoglutarate:ferredoxin oxidoreductase (decarboxylating) (EC 1.2.7.3), encoded by GbCGDNIH1_1187 or GbCGDNIH1_2066 or GbCGDNIH1_2067 or GbCGDNIH1_2068.
- pyruvate + ATP + phosphate <-> H(+) + diphosphate(3-) + AMP + phosphoenolpyruvate in the intracellular. ATP:pyruvate,phosphate phosphotransferase (EC 2.7.9.1), encoded by GbCGDNIH1_2098 or MetaCyc_GHON_2148_MONOMER.
- H2O + pyruvate + ATP <-> 2 H(+) + AMP + phosphoenolpyruvate + phosphate in the intracellular. ATP:pyruvate,water phosphotransferase (EC 2.7.9.2), encoded by GbCGDNIH1_0363 or MetaCyc_GHON_2148_MONOMER.
- diphosphate(3-) + AMP + acetyl-CoA(4-) <-> CoA + acetate + ATP in the intracellular. Acetate:CoA ligase (AMP-forming) (EC 6.2.1.1), encoded by GbCGDNIH1_0265 or MetaCyc_GHON_270_MONOMER.
- acetyl phosphate(2-) + ADP <-> acetate + ATP in the intracellular. ATP:acetate phosphotransferase (EC 2.7.2.1, 2.7.2.15), encoded by MetaCyc_GHON_1406_MONOMER.
- acetyl-CoA(4-) + pyruvate <-> (3S)-citramalyl-CoA(5-) in the intracellular. (3S)-citramalyl-CoA pyruvate-lyase (acetyl-CoA-forming) (EC 4.1.3.22, 4.1.3.24, 4.1.3.25), encoded by GbCGDNIH1_0055.
- pyruvate + ATP + bicarbonate <-> H(+) + oxaloacetate + ADP + phosphate in the intracellular. Pyruvate:carbon-dioxide ligase (ADP-forming) (EC 6.4.1.1), no gene assigned.
- CoA + citrate + ATP <-> acetyl-CoA(4-) + oxaloacetate + ADP + phosphate in the intracellular. acetyl-CoA:oxaloacetate C-acetyltransferase [(pro-S)-carboxymethyl-forming, ADP-phosphorylating] (EC 2.3.3.8, 4.1.3.6), encoded by GbCGDNIH1_0896.
- CoA + acetoacetyl-CoA(4-) <-> 2 acetyl-CoA(4-) in the intracellular. Acetyl-CoA:acetyl-CoA C-acetyltransferase (EC 2.3.1.16, 2.3.1.9), encoded by GbCGDNIH1_0447.
- H(+) + malonyl-CoA(5-) + ADP + phosphate <-> acetyl-CoA(4-) + ATP + bicarbonate in the intracellular. Acetyl-CoA:carbon-dioxide ligase (ADP-forming) (EC 6.4.1.2), encoded by GbCGDNIH1_0618 or GbCGDNIH1_1957 or GbCGDNIH1_1958 or GbCGDNIH1_2013.
- CoA + acetyl phosphate(2-) <-> acetyl-CoA(4-) + phosphate in the intracellular. acetyl-CoA:phosphate acetyltransferase (EC 2.3.1.8), no gene assigned.
- (6R)-5,10-methylenetetrahydrofolate + NADP(+) <-> (6R)-5,10-methenyltetrahydrofolate + NADPH in the intracellular. 5,10-methylenetetrahydrofolate:NADP+ oxidoreductase (EC 1.5.1.5), encoded by MetaCyc_GHON_50_MONOMER.
- H2O + (6R)-5,10-methenyltetrahydrofolate <-> H(+) + 10-formyltetrahydrofolate(2-) in the intracellular. 5,10-Methenyltetrahydrofolate 5-hydrolase (decyclizing) (EC 3.5.4.9, 6.3.4.3), encoded by MetaCyc_GHON_51_MONOMER.
- ATP + formate + (6S)-5,6,7,8-tetrahydrofolate <-> 10-formyltetrahydrofolate(2-) + ADP + phosphate in the intracellular. Formate:tetrahydrofolate ligase (ADP-forming) (EC 3.5.4.9, 6.3.4.3), encoded by GbCGDNIH1_0047 or GbCGDNIH1_1647 or GbCGDNIH1_2038 or MetaCyc_GHON_47_MONOMER.
- H2O + cis-aconitate(3-) <-> citrate in the intracellular. citrate hydro-lyase (cis-aconitate-forming) (EC 4.2.1.3, 4.2.1.4), encoded by GbCGDNIH1_0404 or MetaCyc_GHON_415_MONOMER.
- H2O + acryloyl-CoA(4-) <-> 3-hydroxypropanoyl-CoA(4-) in the intracellular. 3-Hydroxypropionyl-CoA hydro-lyase (EC 4.2.1.116, 4.2.1.17), encoded by GbCGDNIH1_1815.
- glyoxylate + propionyl-CoA(4-) <-> (2R,3S)-β-methylmalyl-CoA in the intracellular. L-erythro-3-Methylmalyl-CoA glyoxylate-lyase (propanoyl-CoA-forming) (EC 4.1.3.24), encoded by GbCGDNIH1_0055.